One subsystem of AGORA2 Pseudomonas fluorescens Q8r1 96, a genome-scale metabolic model of Pseudomonas fluorescens Q8r1 96, version 2.01: 51 reactions and 45 genes.
Reactions are grouped by the subsystem they have in other AGORA2 strains.

1. 3-hydroxyisobutyryl-CoA hydrolase, EC 3.1.2.4
   (S)-3-Hydroxyisobutyryl-CoA + H2O -> 3-hydroxy-2-methylpropanoate + CoA + H+  (cytoplasm)
   Genes: PFLQ8_RS13860

2. 3 hydroxyisobutyrate dehydrogenase, EC 1.1.1.31
   3-hydroxy-2-methylpropanoate + NAD+ -> 2-methyl-3-oxopropanoate + H+ + NADH  (cytoplasm)
   Genes: PFLQ8_RS17610 or PFLQ8_RS24590 or PFLQ8_RS19330 or PFLQ8_RS02130 or PFLQ8_RS26650 or PFLQ8_RS08535

3. methylmalonate-semialdehyde dehydrogenase, EC 1.2.1.27
   2-methyl-3-oxopropanoate + CoA + NAD+ -> CO2 + NADH + Propanoyl-CoA  (cytoplasm)
   Genes: PFLQ8_RS11705 or PFLQ8_RS24595 or PFLQ8_RS24660

4. 3-hydroxyisobutyrate dehydrogenase, EC 1.1.1.31
   3-hydroxy-2-methylpropanoate + NAD+ -> H+ + (S)-Methylmalonate semialdehyde + NADH  (cytoplasm)

5. (S)-Methylmalonate semialdehyde:NAD+ oxidoreductase (CoA-propanoylating), EC 1.2.1.27
   CoA + (S)-Methylmalonate semialdehyde + NAD+ -> CO2 + NADH + Propanoyl-CoA  (cytoplasm)

6. dihydroxy-acid dehydratase (2,3-dihydroxy-3-methylbutanoate), EC 4.2.1.9
   (R)-2,3-Dihydroxy-3-methylbutanoate -> 3-methyl-2-oxobutanoate + H2O  (cytoplasm)
   Genes: 1038923.3.5465.peg

7. Branched-chain alpha-keto acid dehydrogenase, E1 component, beta subunit (EC 1.2.4.4)
   3-methyl-2-oxobutanoate + H+ + Thiamine diphosphate -> 2-Methyl-1-hydroxypropyl-TPP + CO2  (cytoplasm)
   Genes: PFLQ8_RS11570 and PFLQ8_RS11565

8. LPAMMPT, EC 1.2.4.4
   2-Methyl-1-hydroxypropyl-TPP + lipoamide <-> S-(2-Methylpropanoyl)-dihydrolipoamide + Thiamine diphosphate  (cytoplasm)
   Genes: PFLQ8_RS11570 and PFLQ8_RS11565

9. 2-methylpropanoyl-coa[c]:enzyme N6-(dihydrolipoyl)lysine, EC 2.3.1.168
   dihydrolipoamide + isobutyryl-CoA(4-) <-> S-(2-Methylpropanoyl)-dihydrolipoamide + CoA  (cytoplasm)
   Genes: PFLQ8_RS11560

10. 3 methyl 2 oxopentanoate decarboxylase, EC 1.2.4.4
   3-methyl-2-oxopentanoate + H+ + Thiamine diphosphate -> 2-Methyl-1-hydroxybutyl-TPP + CO2  (cytoplasm)
   Genes: PFLQ8_RS11565 and PFLQ8_RS11570

11. LPAMMBT2, EC 1.2.4.4
   2-Methyl-1-hydroxybutyl-TPP + lipoamide <-> S-(2-Methylbutanoyl)-dihydrolipoamide + Thiamine diphosphate  (cytoplasm)
   Genes: PFLQ8_RS11570 and PFLQ8_RS11565

12. (S)-2-methylbutanoyl-CoA:enzyme N6-(dihydrolipoyl)lysine S-(2-methylbutanoyl)transferase, EC 2.3.1.168
   2-methylbutanoyl-CoA(4-) + dihydrolipoamide <-> S-(2-Methylbutanoyl)-dihydrolipoamide + CoA  (cytoplasm)
   Genes: PFLQ8_RS11560

13. 3-methylbutanoyl-CoA:enzyme N6-(dihydrolipoyl)lysine, EC 2.3.1.168
   dihydrolipoamide + Isovaleryl-CoA <-> S-(2-Methylbutanoyl)-dihydrolipoamide + CoA  (cytoplasm)
   Genes: PFLQ8_RS11560

14. 4-methyl-2-oxopentanoate decarboxylase, EC 1.2.4.4
   4-methyl-2-oxopentanoate + H+ + Thiamine diphosphate -> 3-Methyl-1-hydroxybutyl-TPP + CO2  (cytoplasm)
   Genes: PFLQ8_RS11565 and PFLQ8_RS11570

15. LPAMMBT, EC 1.2.4.4
   3-Methyl-1-hydroxybutyl-TPP + lipoamide <-> S-(3-Methylbutanoyl)-dihydrolipoamide + Thiamine diphosphate  (cytoplasm)
   Genes: PFLQ8_RS11570 and PFLQ8_RS11565

16. (S)-2-Aceto-2-hydroxybutanoate pyruvate-lyase (carboxylating), EC 2.2.1.6
   2-Oxobutanoate + Hydroxy ethyl Thiamin diphosphate <-> (S)-2-Aceto-2-hydroxybutanoate + Thiamine diphosphate  (cytoplasm)
   Genes: 1038923.3.4862_7.peg or 1038923.3.4863_6.peg

17. (S)-2-Aceto-2-hydroxybutanoate isomerase, EC 1.1.1.86, 5.4.99.3
   (S)-2-Aceto-2-hydroxybutanoate <-> (R)-3-Hydroxy-3-methyl-2-oxopentanoate  (cytoplasm)
   Genes: PFLQ8_RS04460

18. (R)-2,3-Dihydroxy-3-methylpentanoate:NADP+ oxidoreductase, EC 1.1.1.86
   (R)-2,3-Dihydroxy-3-methylpentanoate + NADP+ <-> (R)-3-Hydroxy-3-methyl-2-oxopentanoate + H+ + NADPH  (cytoplasm)
   Genes: PFLQ8_RS04460

19. ketol-acid reductoisomerase (2-Acetolactate), EC 1.1.1.86
   (S)-2-Aceto-2-hydroxybutanoate + H+ + NADPH <-> (R)-2,3-Dihydroxy-3-methylpentanoate + NADP+  (cytoplasm)
   Genes: 1038923.3.4861.peg

20. Dihydroxy-acid dehydratase (2,3-dihydroxy-3-methylpentanoate), EC 4.2.1.9
   (R)-2,3-Dihydroxy-3-methylpentanoate -> 3-methyl-2-oxopentanoate + H2O  (cytoplasm)
   Genes: 1038923.3.5465.peg

21. Isoleucine Transaminase, EC 2.6.1.42
   2-Oxoglutarate + L-isoleucine <-> 3-methyl-2-oxopentanoate + L-glutamate  (cytoplasm)
   Genes: 1038923.3.3397_18.peg

22. 2-oxoisovalerate dehydrogenase (acylating; 3-methyl-2-oxopentanoate), EC 1.2.1.25
   3-methyl-2-oxopentanoate + CoA + NAD+ -> 2-methylbutanoyl-CoA(4-) + CO2 + NADH  (cytoplasm)

23. (S)-2-methylbutanoyl-coa[c]:acceptor 2,3-oxidoreductase, EC 1.3.8.1, 1.3.8.7, 1.3.99.12
   2-methylbutanoyl-CoA(4-) + FAD <-> 2-methylcrotonoyl-CoA(4-) + FADH2  (cytoplasm)
   Genes: PFLQ8_RS13835

24. (S)-2-methylbutanoyl-CoA:oxygen 2,3-oxidoreductase, EC 1.3.8.1
   2 2-methylbutanoyl-CoA(4-) + O2 -> 2 2-methylcrotonoyl-CoA(4-) + 2 H2O  (cytoplasm)
   Genes: PFLQ8_RS13845 or PFLQ8_RS08170 or PFLQ8_RS13855 or PFLQ8_RS05280

25. Leucine Transaminase, EC 2.6.1.42, 2.6.1.6, 2.6.1.67
   2-Oxoglutarate + L-leucine <-> 4-methyl-2-oxopentanoate + L-glutamate  (cytoplasm)
   Genes: 1038923.3.3397_18.peg

26. 2-oxoisovalerate dehydrogenase (acylating; 4-methyl-2-oxopentaoate), EC 1.2.1.25
   4-methyl-2-oxopentanoate + CoA + NAD+ <-> CO2 + Isovaleryl-CoA + NADH  (cytoplasm)

27. 3-Methylbutanoyl-CoA:(acceptor) 2,3-oxidoreductase, EC 1.3.8.4
   FAD + Isovaleryl-CoA <-> 3-methylbut-2-enoyl-CoA(4-) + FADH2  (cytoplasm)
   Genes: PFLQ8_RS18595

28. Methylcrotonyl-CoA carboxylase, EC 6.4.1.4
   3-methylbut-2-enoyl-CoA(4-) + ATP + Bicarbonate <-> trans-3-methylglutaconyl-CoA(5-) + ADP + H+ + phosphate  (cytoplasm)
   Genes: PFLQ8_RS18610 or (PFLQ8_RS18600 and unknown gene)

29. (S)-3-Hydroxy-3-methylglutaryl-CoA hydro-lyase, EC 4.2.1.18
   Hydroxymethylglutaryl-CoA <-> trans-3-methylglutaconyl-CoA(5-) + H2O  (cytoplasm)
   Genes: PFLQ8_RS18605

30. Valine Transaminase, EC 2.6.1.42, 2.6.1.6
   2-Oxoglutarate + L-valine <-> 3-methyl-2-oxobutanoate + L-glutamate  (cytoplasm)
   Genes: 1038923.3.3397_18.peg

31. 3-methyl-2-oxobutanoate synthase, EC 2.3.3.13, 4.1.3.12
   3-Carboxy-3-hydroxy-4-methylpentanoate + CoA + H+ <-> 3-methyl-2-oxobutanoate + Acetyl-CoA + H2O  (cytoplasm)
   Genes: 1038923.3.770.peg or 1038923.3.971.peg

32. Valine dehydrogenase (NAD+), EC 1.4.1.23
   H2O + NAD+ + L-valine <-> 3-methyl-2-oxobutanoate + H+ + NADH + Ammonium  (cytoplasm)
   Genes: 1038923.3.4737.peg

33. 2-oxoisovalerate dehydrogenase (acylating; 3-methyl-2-oxobutanoate), EC 1.2.1.25
   3-methyl-2-oxobutanoate + CoA + NAD+ -> CO2 + isobutyryl-CoA(4-) + NADH  (cytoplasm)

34. acyl-CoA dehydrogenase (Isobutiryl-CoA), EC 1.3.8.1
   2 isobutyryl-CoA(4-) + O2 -> 2 2-Methylprop-2-enoyl-CoA + 2 H2O  (cytoplasm)
   Genes: PFLQ8_RS13845 or PFLQ8_RS08170 or PFLQ8_RS05280 or PFLQ8_RS13855

35. 2-Methylpropanoyl-coa[c]:(acceptor) 2,3-oxidoreductase, EC 1.3.8.1, 1.3.8.7, 1.3.99.12
   FAD + isobutyryl-CoA(4-) <-> 2-Methylprop-2-enoyl-CoA + FADH2  (cytoplasm)
   Genes: PFLQ8_RS13835

36. pyruvatethiamin diphosphate acetaldehydetransferase, EC 2.2.1.6
   H+ + Pyruvate + Thiamine diphosphate -> CO2 + Hydroxy ethyl Thiamin diphosphate  (cytoplasm)
   Genes: (PFLQ8_RS04450 and PFLQ8_RS04455) or PFLQ8_RS17435 or PFLQ8_RS23640 or PFLQ8_RS25670

37. 2-Acetolactate pyruvate-lyase (carboxylating), EC 2.2.1.6
   (S)-2-Acetolactate + Thiamine diphosphate <-> Hydroxy ethyl Thiamin diphosphate + Pyruvate  (cytoplasm)
   Genes: 1038923.3.4862_7.peg or 1038923.3.4863_6.peg

38. Lipoamide synthase, EC 1.2.4.1
   S-Acetyldihydrolipoamide + Thiamine diphosphate -> Hydroxy ethyl Thiamin diphosphate + lipoamide  (cytoplasm)
   Genes: PFLQ8_RS25670 or PFLQ8_RS23640 or PFLQ8_RS17435

39. (2R,3S)-3-methylmalate:NAD+ oxidoreductase
   D-erythro-3-Methylmalate + NAD+ -> 2-Oxobutanoate + CO2 + NADH  (cytoplasm)
   Genes: 1038923.3.3856.peg

40. 3-isopropylmalate dehydrogenase (EC 1.1.1.85)
   3-Carboxy-2-hydroxy-4-methylpentanoate + NAD+ <-> 3-Carboxy-4-methyl-2-oxopentanoate + H+ + NADH  (cytoplasm)
   Genes: 1038923.3.3856.peg

41. 2-Oxo-4-methyl-3-carboxypentanoate decarboxylation, EC 1.1.1.85
   3-Carboxy-4-methyl-2-oxopentanoate + H+ -> 4-methyl-2-oxopentanoate + CO2  (cytoplasm)

42. 3-isopropylmalate dehydratase, EC 4.2.1.33
   3-Carboxy-2-hydroxy-4-methylpentanoate <-> 2-Isopropylmaleate + H2O  (cytoplasm)
   Genes: 1038923.3.3858_16.peg or 1038923.3.3859_15.peg

43. 2-isopropylmalate hydratase, EC 4.2.1.33
   2-Isopropylmaleate + H2O <-> 3-Carboxy-3-hydroxy-4-methylpentanoate  (cytoplasm)
   Genes: 1038923.3.3858_16.peg or 1038923.3.3859_15.peg

44. ketol-acid reductoisomerase (2,3-dihydroxy-3-methylbutanoate), EC 1.1.1.86
   (R)-2,3-Dihydroxy-3-methylbutanoate + NADP+ <-> (S)-2-Acetolactate + H+ + NADPH  (cytoplasm)
   Genes: 1038923.3.4861.peg

45. (S)-2-Acetolactate isomerase, EC 5.4.99.3, 1.1.1.86
   (S)-2-Acetolactate <-> 2-Oxo-3-hydroxyisovalerate  (cytoplasm)
   Genes: 1038923.3.4861.peg

46. ketol-acid reductoisomerase (2,3-dihydroxy-3-methylbutanoate), EC 1.1.1.86
   (R)-2,3-Dihydroxy-3-methylbutanoate + NADP+ <-> 2-Oxo-3-hydroxyisovalerate + H+ + NADPH  (cytoplasm)
   Genes: 1038923.3.4861.peg

47. L-leucine:NAD+ oxidoreductase(deaminating) irreversible
   H2O + L-leucine + NAD+ -> 4-methyl-2-oxopentanoate + H+ + NADH + Ammonium  (cytoplasm)
   Genes: 1038923.3.4737.peg

48. ile-L[c]:nad[c]+ oxidoreductase(deaminating) irreversible
   H2O + L-isoleucine + NAD+ -> 3-methyl-2-oxopentanoate + H+ + NADH + Ammonium  (cytoplasm)
   Genes: 1038923.3.4737.peg

49. 2-Methylacetyl-CoA thiolase, EC 2.3.1.16
   2-methylacetoacetyl-CoA(4-) + CoA -> Acetyl-CoA + Propanoyl-CoA  (cytoplasm)
   Genes: PFLQ8_RS13840 or PFLQ8_RS08530 or PFLQ8_RS24800 or PFLQ8_RS19325 or PFLQ8_RS20435 or PFLQ8_RS18290

50. methylmalonate-semialdehyde dehydrogenase (malonic semialdehyde), EC 1.2.1.27
   CoA + 3-oxopropanoate + NAD+ -> Acetyl-CoA + CO2 + NADH  (cytoplasm)
   Genes: PFLQ8_RS24595 or PFLQ8_RS24660 or PFLQ8_RS11705

51. 3-oxoacid CoA-transferase (Succinyl-CoA: acetoacetate), EC 2.8.3.5
   Acetoacetate + Succinyl-CoA -> Acetoacetyl-CoA + Succinate  (cytoplasm)

Genes: PFLQ8_RS04460, PFLQ8_RS11560, PFLQ8_RS13835, PFLQ8_RS13860, PFLQ8_RS11570, PFLQ8_RS11565, 1038923.3.770.peg, 1038923.3.971.peg, 1038923.3.4862_7.peg, 1038923.3.4863_6.peg, PFLQ8_RS04450, PFLQ8_RS04455, PFLQ8_RS17435, PFLQ8_RS23640, PFLQ8_RS25670, PFLQ8_RS13845, PFLQ8_RS08170, PFLQ8_RS13855, PFLQ8_RS05280, PFLQ8_RS18595, 1038923.3.4861.peg, 1038923.3.5465.peg, PFLQ8_RS17610, PFLQ8_RS24590, PFLQ8_RS19330, PFLQ8_RS02130, PFLQ8_RS26650, PFLQ8_RS08535, 1038923.3.3397_18.peg, 1038923.3.3856.peg, 1038923.3.3858_16.peg, 1038923.3.3859_15.peg, 1038923.3.4737.peg, PFLQ8_RS13840, PFLQ8_RS08530, PFLQ8_RS24800, PFLQ8_RS19325, PFLQ8_RS20435, PFLQ8_RS18290, PFLQ8_RS18610, PFLQ8_RS18600, PFLQ8_RS18605, PFLQ8_RS11705, PFLQ8_RS24595, PFLQ8_RS24660

Subsystem: Valine, leucine, and isoleucine metabolism